Pentose phosphate pathway in Homo sapiens
Subsystem of MALME_3M_Zielinski_2017_core (PhysiCelldFBA/dfba_sbml_models), a genome-scale metabolic model of Homo sapiens. It holds 8 reactions and 9 genes.
The model file names no subsystems; reactions are grouped by the subsystem or pathway that their identifiers have in BiGG, VMH, KEGG or MetaCyc, so a group may be only a fragment of its pathway.

- D-Glucose 6-phosphate + NADP+ -> 6-phospho-D-glucono-1,5-lactone + H+ + NADPH in the cytosol. glucose 6-phosphate dehydrogenase (EC 1.1.1.363, 1.1.1.49), encoded by G6PD.
- 6-phospho-D-glucono-1,5-lactone + H2O -> 6-Phospho-D-gluconate + H+ in the cytosol. 6-phosphogluconolactonase (EC 3.1.1.31), encoded by PGLS.
- 3 6-Phospho-D-gluconate + 3 NADP+ -> 3 CO2 + 3 NADPH + 3 D-Ribulose 5-phosphate in the cytosol. Phosphogluconate Dehydrogenase, encoded by PGD.
- D-Ribulose 5-phosphate <-> D-Xylulose 5-phosphate in the cytosol. ribulose 5-phosphate 3-epimerase (EC 5.1.3.1), encoded by RPE or RPE.
- alpha-D-Ribose 5-phosphate + D-Xylulose 5-phosphate <-> Glyceraldehyde 3-phosphate + Sedoheptulose 7-phosphate in the cytosol. transketolase (EC 2.2.1.1), encoded by TKT or TKTL1 or TKTL2.
- Glyceraldehyde 3-phosphate + Sedoheptulose 7-phosphate <-> D-Erythrose 4-phosphate + D-Fructose 6-phosphate in the cytosol. transaldolase (EC 2.2.1.2), encoded by TALDO1.
- D-Erythrose 4-phosphate + D-Xylulose 5-phosphate <-> D-Fructose 6-phosphate + Glyceraldehyde 3-phosphate in the cytosol. transketolase (EC 2.2.1.1), encoded by TKT or TKTL1 or TKTL2.
- alpha-D-Ribose 5-phosphate <-> D-Ribulose 5-phosphate in the cytosol. ribose-5-phosphate isomerase (EC 5.3.1.6), encoded by RPIA.